One subsystem of Unknown_SEED_model (yw595/SEED), a genome-scale metabolic model of Escherichia coli KO11FL: 8 reactions and 14 genes.
The model file names no subsystems; reactions are grouped by the subsystem or pathway that their identifiers have in BiGG, VMH, KEGG or MetaCyc, so a group may be only a fragment of its pathway.

1. gamma-L-Glutamyl-L-cysteinyl-glycine:spermidine ligase (ADP-forming), EC 6.3.1.9
   ATP + GSH + Spermidine ⇌ ADP + Phosphate + H+ + Glutathionylspermidine  (cytosol)
   Genes: peg.1200

2. gamma-L-Glutamyl-L-cysteinyl-glycine:spermidine amidase, EC 3.5.1.78
   H2O + Glutathionylspermidine ⇌ GSH + Spermidine  (cytosol)
   Genes: peg.1200

3. Glutathione:hydrogen-peroxide oxidoreductase, EC 1.11.1.9
   H2O2 + 2 GSH ⇌ 2 H2O + Oxidized glutathione  (cytosol)
   Genes: peg.2409

4. glutathione:NADP+ oxidoreductase, EC 1.8.1.7
   NADP + 2 GSH ⇌ NADPH + H+ + Oxidized glutathione  (cytosol)
   Genes: peg.1405

5. glutathione hydralase (periplasmic), EC 2.3.2.2
   H2O + GSH ⇌ L-Glutamate + Cys-Gly  (cytosol)
   Genes: peg.1463

6. L-Glutamate:L-cysteine gamma-ligase (ADP-forming), EC 6.3.2.2
   ATP + L-Glutamate + L-Cysteine ⇌ ADP + Phosphate + H+ + gamma-Glutamylcysteine  (cytosol)
   Genes: peg.4683

7. gamma-L-Glutamyl-L-cysteine:glycine ligase (ADP-forming), EC 6.3.2.3
   ATP + Glycine + gamma-Glutamylcysteine ⇌ ADP + Phosphate + GSH + H+  (cytosol)
   Genes: peg.1261

8. membrane alanyl aminopeptidase, EC 3.4.11.2
   H2O + Cys-Gly ⇌ Glycine + L-Cysteine  (cytosol)
   Genes: (peg.3957) or (peg.8) or (peg.3346) or (peg.2103 and peg.4032) or (peg.2176) or (peg.612) or (peg.2293)

Subsystem: Glutathione metabolism